1496.5996.PATRIC.KEGGprot.bhi (csbl/cdifficile_diet_interactions): Lipoic acid metabolism
Organism: an organism or community that the file does not name
3 reactions and 4 genes.
The model file names no subsystems; reactions are grouped by the subsystem or pathway that their identifiers have in BiGG, VMH, KEGG or MetaCyc, so a group may be only a fragment of its pathway.
Gene identifiers with a prefix, such as cdf:CD630_00460, appear to be sequence matches in KEGG and can belong to other species.

reaction | equation | compartment | EC | gene rule | PMID
rxn15699_c: ATP:lipoate adenylyltransferase | (R)-Lipoic acid + ATP -> PPi + Lipoyl-AMP | cytosol | 2.7.7.63 | cdf:CD630_00460 or cdf:CD630_16540 or cdf:CD630_07330 | -
rxn07585_c: rxn07585 | Lipoyl-AMP + Apoprotein <-> Protein N6-(lipoyl)lysine + AMP + 2 H+ | cytosol | 2.7.7.63 | cdf:CD630_00460 or cdf:CD630_16540 or cdf:CD630_07330 | -
rxn07580_c: octanoyl-[acp]:protein N6-octanoyltransferase | Apoprotein + Octanoyl-ACP <-> Protein N6-(octanoyl)lysine + ACP + H+ | cytosol | 2.3.1.181 | bdo:EL88_08185 | -